Alanine, aspartate and glutamate metabolism - Chlamydia trachomatis L2b/Ams3
KEGG pathway ctlm00250
Organism: Chlamydia trachomatis L2b/Ams3 (Prokaryotes > Bacteria > Chlamydiota > Chlamydia)
The steps and any description are KEGG's general ones. This genome's genes are matched to them by orthology.
Only part of this genome's gene assignments is listed here.
Class: Metabolism > Amino acid metabolism

[Reactions]
* L-Glutamine => D-Glucosamine 6-phosphate. L-Glutamine + D-Fructose 6-phosphate <=> L-Glutamate + D-Glucosamine 6-phosphate (R00768, EC 2.6.1.16). Catalysed by glutamine---fructose-6-phosphate transaminase (isomerizing): L2BAMS3_00868.
* L-Aspartate <=> Oxaloacetate. L-Aspartate + 2-Oxoglutarate <=> Oxaloacetate + L-Glutamate (R00355, EC 2.6.1.1). Catalysed by aspartate aminotransferase: L2BAMS3_00669.
